# Cardiolipin Biosynthesis CL(16:0/16:0/i-24:0/25:0) (SMP0223606)

Organism: Homo sapiens
Category: Metabolite Pathway / Metabolic

## Summary
Cardiolipin (CL) is an important component of the inner mitochondrial membrane where it constitutes about 20% of the total lipid composition. It is essential for the optimal function of numerous enzymes that are involved in mitochondrial energy metabolism (Wikipedia). Cardiolipin biosynthesis occurs mainly in the mitochondria, but there also exists an alternative synthesis route for CDP-diacylglycerol that takes place in the endoplasmic reticulum. This second route may supplement this pathway. All membrane-localized enzymes are coloured dark green in the image. First, dihydroxyacetone phosphate (or glycerone phosphate) from glycolysis is used by the cytosolic enzyme glycerol-3-phosphate dehydrogenase [NAD(+)] to synthesize sn-glycerol 3-phosphate. Second, the mitochondrial outer membrane enzyme glycerol-3-phosphate acyltransferase esterifies an acyl-group to the sn-1 position of sn-glycerol 3-phosphate to form 1-acyl-sn-glycerol 3-phosphate (lysophosphatidic acid or LPA). Third, the enzyme 1-acyl-sn-glycerol-3-phosphate acyltransferase converts LPA into phosphatidic acid (PA or 1,2-diacyl-sn-glycerol 3-phosphate) by esterifying an acyl-group to the sn-2 position of the glycerol backbone. PA is then transferred to the inner mitochondrial membrane to continue cardiolipin synthesis. Fourth, magnesium-dependent phosphatidate cytidylyltransferase catalyzes the conversion of PA into CDP-diacylglycerol. Fifth, CDP-diacylglycerol--glycerol-3-phosphate 3-phosphatidyltransferase synthesizes phosphatidylglycerophosphate (PGP). Sixth, phosphatidylglycerophosphatase and protein-tyrosine phosphatase dephosphorylates PGP to form phosphatidylglycerol (PG). Last, cardiolipin synthase catalyzes the synthesis of cardiolipin by transferring a phosphatidyl group from a second CDP-diacylglycerol to PG. It requires a divalent metal cation cofactor.

## Reactions among these elements
1. Dihydroxyacetone phosphate + NADH => Glycerol 3-phosphate + NAD; catalyst: Glycerol-3-phosphate dehydrogenase [NAD(+)], cytoplasmic (GPD1)

## Proteins
Glycerol-3-phosphate dehydrogenase [NAD(+)], cytoplasmic (GPD1, P21695); 1-Acyl-sn-glycerol-3-phosphate acyltransferase epsilon (AGPAT5, Q9NUQ2); Phosphatidate cytidylyltransferase 2 (CDS2, O95674); CDP-diacylglycerol--glycerol-3-phosphate 3-phosphatidyltransferase, mitochondrial (PGS1, Q32NB8); Phosphatidylglycerophosphatase and protein-tyrosine phosphatase 1 (PTPMT1, Q8WUK0); Cardiolipin synthase (CRLS1, Q9UJA2); Glycerol-3-phosphate acyltransferase

## Genes in the diagram
GPAM

## Metabolites
CDP-DG(14:0/14:0); CDP-DG(16:0/14:0); Coenzyme A; Cytidine monophosphate; Cytidine triphosphate; Dihydroxyacetone phosphate; Glycerol 3-phosphate; Hydrogen Ion; LysoPA(16:0/0:0); NAD; NADH; Oleoyl-CoA; PA(16:0/14:0); PG(16:0/16:0); PGP(16:0/14:0); Phosphate; Pyrophosphate; Tetradecanoyl-CoA ; Water

## References
PMID 16678169, PMID 21173190, PMID 22409430, PMID 18238778, PMID 16460752, PMID 24549054, PMID 7772607, PMID 14702039, PMID 17974005